A KEGG organism pathway
Organism: Polaromonas sp. SP1 (Prokaryotes > Bacteria > Betaproteobacteria > Polaromonas)
Derived from the reference map by orthology, which does not show that the pathway is active here.

Reaction sequence 1:
1. D-Glucose 1-phosphate => dTDP-glucose. dTTP + D-Glucose 1-phosphate <=> Diphosphate + dTDP-glucose (R02328, EC 2.7.7.24). Catalysed by glucose-1-phosphate thymidylyltransferase: rfbA (DT070_03685).
2. dTDP-glucose => dTDP-4-oxo-6-deoxy-D-glucose. dTDP-glucose <=> dTDP-4-oxo-6-deoxy-D-glucose + H2O (R06513, EC 4.2.1.46). Catalysed by dTDP-glucose 4,6-dehydratase: rfbB (DT070_03695).
3. dTDP-4-oxo-6-deoxy-D-glucose <=> dTDP-4-dehydro-beta-L-rhamnose (R06514, EC 5.1.3.13). Catalysed by dTDP-4-dehydrorhamnose 3,5-epimerase: rfbC (DT070_03680).
4. dTDP-4-dehydro-beta-L-rhamnose => dTDP-L-rhamnose. dTDP-L-rhamnose + NADP+ <=> dTDP-4-dehydro-beta-L-rhamnose + NADPH + H+ (R02777, EC 1.1.1.133). Catalysed by dTDP-4-dehydrorhamnose reductase: DT070_03485, DT070_03690.

The pathway described above: Polyketide sugar unit biosynthesis - Polaromonas sp. SP1
KEGG pathway pos00523
Class: Metabolism > Metabolism of terpenoids and polyketides

Modules complete in this genome:
dTDP-L-Rha biosynthesis, Glc-1P => dTDP-L-Rha (M00793)
